One subsystem of mycoides_protein (tomstoten/bionetwork_project), a genome-scale metabolic model of an organism or community that the file does not name: 9 reactions and 7 genes.
The model file names no subsystems; reactions are grouped by the subsystem or pathway that their identifiers have in BiGG, VMH, KEGG or MetaCyc, so a group may be only a fragment of its pathway.
The model names genes by KEGG entries, such as mml:MLC_8200. These are probably homologs, not this organism's own genes.

1. 4-epimerase, EC 5.1.3.2
   UDP-glucose <=> UDP-galactose  (cytosol)
   Genes: mml:MLC_8200

2. UDP-D-galactopyranose furanomutase, EC 5.4.99.9
   UDP-galactose <=> UDP-D-galacto-1,4-furanose  (cytosol)
   Genes: mml:MLC_8210

3. Galactan Galactohydrolase, EC 3.2.1.145, 3.2.1.23
   H2O => beta D-Galactose  (cytosol)
   Genes: phs:C2L64_52680 or arh:AHiyo8_44430

4. Lactose galactohydrolase, EC 3.2.1.108
   beta-Lactose + H2O <=> beta D-Galactose + ALPHA-D-GLUCOSE  (cytosol)
   Genes: phs:C2L64_52680

5. Sucrose Alpha-Glucohydrolase, EC 3.2.1.10, 3.2.1.20, 3.2.1.26
   Sucrose + H2O <=> D-Fructose + ALPHA-D-GLUCOSE  (cytosol)
   Genes: mml:MLC_1830 or hals:D7D81_18500

6. CTP:D-Tagatose 6-phosphate 1-phosphotransferase, EC 2.7.1.11
   D-Tagatose 6-phosphate + CTP <=> D-Tagatose 1,6-biphosphate + H+ + CDP  (cytosol)
   Genes: mml:MLC_2780

7. ITP:D-Tagatose 6-phosphate 1-phosphotransferase, EC 2.7.1.11
   ITP + D-Tagatose 6-phosphate <=> H+ + IDP + D-Tagatose 1,6-biphosphate  (cytosol)
   Genes: mml:MLC_2780

8. UTP:D-Tagatose 6-phosphate 1-phosphotransferase, EC 2.7.1.11
   UTP + D-Tagatose 6-phosphate <=> UDP + H+ + D-Tagatose 1,6-biphosphate  (cytosol)
   Genes: mml:MLC_2780

9. ATP:D-tagatose-6-phosphate 1-phosphotransferase, EC 2.7.1.11, 2.7.1.144, 2.7.1.56
   ATP + D-Tagatose 6-phosphate <=> ADP + H+ + D-Tagatose 1,6-biphosphate  (cytosol)
   Genes: mml:MLC_2780

Genes: mml:MLC_8200, phs:C2L64_52680, arh:AHiyo8_44430, mml:MLC_2780, mml:MLC_1830, hals:D7D81_18500, mml:MLC_8210

Subsystem: Galactose metabolism